Xenobiotics metabolism in Campylobacter coli H56
Subsystem of AGORA2 Campylobacter coli H56, a genome-scale metabolic model of Campylobacter coli H56, version 2.01. It holds 25 reactions and 17 genes.

reaction | equation | compartment | EC | gene rule | PMID
alcophosphamide:NAD+ oxidoreductase | Aldophosphamide + proton + Nicotinamide adenine dinucleotide - reduced <=> Alcophosphamide + Nicotinamide adenine dinucleotide | cytosol | - | WP_002846530.1 or CCO96_RS03980 | -
2-carboxybenzaldehyde dehydrogenase | Water + Nicotinamide adenine dinucleotide + o-Formylbenzoic acid <=> 2 proton + Nicotinamide adenine dinucleotide - reduced + Phthalate | cytosol | - | CCO96_RS01690 or WP_002783302.1 | -
cyclohexane-1,2-dione acylhydrolase (decyclizing) | 6-Oxohexanoate + proton <=> Cyclohexan-1,2-dione + Water | cytosol | - | FOC43_RS07425 [WP_002779903.1] | -
cis-3-Chloro-2-propene-1-ol:NAD+ oxidoreductase | cis-3-Chloro-2-propene-1-ol + Nicotinamide adenine dinucleotide <=> cis-3-Chloroallyl aldehyde + proton + Nicotinamide adenine dinucleotide - reduced | cytosol | - | CCO96_RS03980 or WP_002846530.1 | -
5,6-dihydro-5-fluorouracil amidohydrolase | 5,6-Dihydro-5-fluorouracil + Water <=> alpha-Fluoro-beta-ureidopropionic acid + proton | cytosol | - | CCO96_RS08070 | -
5-deoxy-5-fluorocytidine aminohydrolase | 5-Deoxy-5-fluorocytidine + Water + proton <=> 5-Deoxy-5-fluorouridine + Ammonium | cytosol | - | CCO96_RS07395 | -
formaldehyde:NAD+ oxidoreductase (mycothiol-formylating) | formaldehyde + Mycothiol + Nicotinamide adenine dinucleotide <=> proton + Nicotinamide adenine dinucleotide - reduced + S-Formylmycothiol | cytosol | - | CCO96_RS01690 or WP_002783302.1 | -
ATP:5-fluorodeoxyuridine 5-phosphotransferase | 5-Fluorodeoxyuridine + ATP <=> 5-Fluorodeoxyuridine monophosphate + ADP | cytosol | - | WP_002781598.1 | -
5-fluorouridine monophosphate:diphosphate phospho-alpha-D-ribosyl-transferase | 5-Fluorouracil + proton + 5-Phospho-alpha-D-ribose 1-diphosphate <=> 5-Fluorouridine monophosphate + Diphosphate | cytosol | - | purF [WP_002777919.1] or CCO96_RS04995 | -
ATP:guanidinoethyyl-methyl-phosphate phosphotransferase | ATP + Guanidinoethyl methyl phosphate <=> ADP + proton + N-Phosphoguanidinoethyl methyl phosphate | cytosol | - | CCO96_RS03565 | -
Trichloroethanol:NAD+ Oxidoreductase | Chloral Hydrate + proton + Nicotinamide adenine dinucleotide - reduced => Trichloroethanol + Water + Nicotinamide adenine dinucleotide | cytosol | 1.1.1.1 | WP_002846530.1 or CCO96_RS03980 | -
4-Hydroxymethylsalicylaldehyde: NAD+ Oxidoreductase | 2-Hydroxy-4-hydroxymethyl-benzaldehyde + Water + Nicotinamide adenine dinucleotide <=> 4-Hydroxymethylsalicylate + 2 proton + Nicotinamide adenine dinucleotide - reduced | cytosol | - | CCO96_RS01690 or WP_002783302.1 | -
1-Hydroxy-2-naphthaldehyde: NAD+ Oxidoreductase | 1-Hydroxy-2-naphthaldehyde + Water + Nicotinamide adenine dinucleotide <=> 1-Hydroxy-2-naphthoate + 2 proton + Nicotinamide adenine dinucleotide - reduced | cytosol | - | WP_002783302.1 or CCO96_RS01690 | -
4-hydroxy-5-phenyltetrahydro-1,3-oxazin-2-one:NAD+ oxidoreductase | 4-Hydroxy-5-phenyltetrahydro-1,3-oxazin-2-one + Nicotinamide adenine dinucleotide <=> 5-Phenyl-1,3-oxazinane-2,4-dione + proton + Nicotinamide adenine dinucleotide - reduced | cytosol | - | WP_002846530.1 or CCO96_RS03980 | -
ATP:5-methyldeoxycytidine-5-phosphate phosphotransferase | ATP + Deoxy-5-methylcytidylate <=> 5-Methyldeoxycytidine diphosphate + ADP | cytosol | - | pyrH [WP_002776232.1] | -
3-Methylsalicylaldehyde: NAD+ Oxidoreductase | Water + 2-Hydroxy-3-methylbenzaldehyde + Nicotinamide adenine dinucleotide <=> 3-Methylsalicylate + 2 proton + Nicotinamide adenine dinucleotide - reduced | cytosol | - | CCO96_RS01690 or WP_002783302.1 | -
1-Naphthaldehyde: NAD+ Oxidoreductase | 1-Naphthaldehyde + Water + Nicotinamide adenine dinucleotide <=> alpha-Naphthoic acid + 2 proton + Nicotinamide adenine dinucleotide - reduced | cytosol | - | CCO96_RS01690 or WP_002783302.1 | -
2-Naphthaldehyde: NAD+ Oxidoreductase | 2-Naphthaldehyde + Water + Nicotinamide adenine dinucleotide <=> beta-Naphthoic acid + 2 proton + Nicotinamide adenine dinucleotide - reduced | cytosol | - | WP_002783302.1 or CCO96_RS01690 | -
Penicillin hydrolase | Water + Penicillin <=> proton + Penicilloic acid | cytosol | - | CCO96_RS08070 | -
Pentanamide amidohydrolase | Water + Pentanamide <=> Valeric Acid + Ammonium | cytosol | - | WP_002846089.1 or pxpB [WP_002787656.1] | -
Penicillin G Hydrolase | Water + Penicillin G => Benzylpenicilloic acid + proton | cytosol | - | CCO96_RS08070 | -
2-phenyl-1,3-propanediol monocarbamate:NAD+ oxidoreductase | 2-Phenyl-1,3-propanediol monocarbamate + Nicotinamide adenine dinucleotide <=> 3-Carbamoyl-2-phenylpropionaldehyde + proton + Nicotinamide adenine dinucleotide - reduced | cytosol | - | CCO96_RS03980 or WP_002846530.1 | -
trans-3-Chloro-2-propene-1-ol:NAD+ oxidoreductase | Nicotinamide adenine dinucleotide + trans-3-Chloro-2-propene-1-ol <=> proton + Nicotinamide adenine dinucleotide - reduced + trans-3-Chloroallyl aldehyde | cytosol | - | WP_002846530.1 or CCO96_RS03980 | -
6-thioinosine 5-monophosphate:NAD+ oxidoreductase | 6-Thioinosine 5-monophosphate + Water + Nicotinamide adenine dinucleotide <=> 6-Thioxanthine 5-monophosphate + proton + Nicotinamide adenine dinucleotide - reduced | cytosol | - | WP_002780278.1 | -
ATP:viomycin O-phosphotransferase | ATP + Viomycin <=> ADP + proton + O-Phosphoviomycin | cytosol | - | FOC43_RS06245 [WP_002778018.1] or CCO96_RS01285 | -